iMM904 (areias03/tmCOM): Complex Alcohol Metabolism
Organism: Saccharomyces cerevisiae S288C
27 reactions and 18 genes.

1. aldehyde dehydrogenase tryptophol NAD (ALCD26xi), EC 1.1.1.190
   H + Nicotinamide adenine dinucleotide reduced + Indole 3 acetaldehyde -> NAD+ + Indole 3 ethanol  (cytosol)
   Genes: ADH5 or SFA1 or ADH4 or ADH2 or ADH1

2. Phenylpyruvate decarboxylase (PPYRDC), EC 4.1.1.-, 4.1.1.43
   H + Phenylpyruvate -> Phenylacetaldehyde + CO2  (cytosol)
   Genes: ARO10 or PDC6 or PDC1 or PDC5

3. aldehyde dehydrogenase 2 phenylethanol NAD (ALCD25xi), EC 1.1.1.1, 1.1.1.90
   H + Nicotinamide adenine dinucleotide reduced + Phenylacetaldehyde -> 2 phenylethanol + NAD+  (cytosol)
   Genes: ADH5 or SFA1 or ADH4 or ADH2 or ADH1

4. Alcohol Acetyltransferase Phenylethanol alcohol (OHACT5), EC 2.3.1.84
   2 phenylethanol + Acetyl CoA -> Phenethyl acetate + CoA  (cytosol)
   Genes: ATF2 or ATF1

5. aldehyde dehydrogenase 2 phenylethanol NADP (ALCD25yi), EC 1.1.1, 1.1.1.21
   H + Nicotinamide adenine dinucleotide phosphate reduced + Phenylacetaldehyde -> 2 phenylethanol + NADP+  (cytosol)
   Genes: CSG2 or ADH6

6. 3 Methyl 2 oxopentanoate decarboxylase (3MOPDC), EC 4.1.1.72
   H + S 3 Methyl 2 oxopentanoate -> 2 methylbutyraldehyde + CO2  (cytosol)
   Genes: THI3 or ARO10 or PDC6 or PDC1 or PDC5

7. aldehyde dehydrogenase 2 methylbutanol NAD (ALCD22xi), EC 1.1.1.1, 1.1.1.2
   H + Nicotinamide adenine dinucleotide reduced + 2 methylbutyraldehyde -> 2 methyl 1 butanol + NAD+  (cytosol)
   Genes: ADH5 or SFA1 or ADH4 or ADH2 or ADH1

8. Alcohol Acetyltransferase 2 methylbutanol (OHACT3), EC 2.3.1.84
   2 methyl 1 butanol + Acetyl CoA -> 2 methylbutyl acetate + CoA  (cytosol)
   Genes: ATF2 or ATF1

9. aldehyde dehydrogenase 2 methylbutanol NADP (ALCD22yi), EC 1.1.1.2, 1.1.1.21
   H + Nicotinamide adenine dinucleotide phosphate reduced + 2 methylbutyraldehyde -> NADP+ + 2 methyl 1 butanol  (cytosol)
   Genes: CSG2 or YPR1 or ADH6

10. aldehyde dehydrogenase isoamyl alcohol NAD mitochondrial (ALCD24xim), EC 1.1.1.1, 1.1.1.265
   3 Methylbutanal + Nicotinamide adenine dinucleotide reduced + H -> Isoamyl alcohol + NAD+  (mitochondria)
   Genes: ADH3

11. 4 Methyl 2 oxopentanoate decarboxylase (4MOPDC), EC 4.1.1.1
   H + 4 Methyl 2 oxopentanoate -> 3 Methylbutanal + CO2  (cytosol)
   Genes: THI3 or ARO10

12. aldehyde dehydrogenase isoamyl alcohol NAD (ALCD24xi), EC 1.1.1.1, 1.1.1.265
   H + 3 Methylbutanal + Nicotinamide adenine dinucleotide reduced -> NAD+ + Isoamyl alcohol  (cytosol)
   Genes: ADH5 or SFA1 or ADH4 or ADH2 or ADH1

13. Alcohol Acetyltransferase isoamyl alcohol (OHACT2), EC 2.3.1.84
   Acetyl CoA + Isoamyl alcohol -> CoA + isoamyl acetate  (cytosol)
   Genes: ATF2 or ATF1

14. Isoamyl acetate hydrolyzing esterase (ACHLE1), EC 3.1
   H2O + isoamyl acetate -> H + Acetate + Isoamyl alcohol  (cytosol)
   Genes: IAH1

15. aldehyde dehydrogenase isoamyl alcohol NADP (ALCD24yi), EC 1.1.1.265
   H + 3 Methylbutanal + Nicotinamide adenine dinucleotide phosphate reduced -> NADP+ + Isoamyl alcohol  (cytosol)
   Genes: CSG2 or ADH6

16. aldehyde dehydrogenase 2 methylbutanol NAD mitochondrial (ALCD22xim), EC 1.1.1.1, 1.1.1.2
   2 methylbutyraldehyde + Nicotinamide adenine dinucleotide reduced + H -> 2 methyl 1 butanol + NAD+  (mitochondria)
   Genes: ADH3

17. aldehyde dehydrogenase 2 phenylethanol NAD mitochondrial (ALCD25xim), EC 1.1.1.1, 1.1.1.90
   Nicotinamide adenine dinucleotide reduced + Phenylacetaldehyde + H -> 2 phenylethanol + NAD+  (mitochondria)
   Genes: ADH3

18. aldehyde dehydrogenase isobutyl alcohol NAD mitochondrial (ALCD23xim), EC 1.1.1.1
   2 methylpropanal + Nicotinamide adenine dinucleotide reduced + H -> isobutyl alcohol + NAD+  (mitochondria)
   Genes: ADH3

19. 3 Methyl 2 oxobutanoate decarboxylase (3MOBDC), EC 4.1.1.72
   H + 3 Methyl 2 oxobutanoate -> 2 methylpropanal + CO2  (cytosol)
   Genes: PDC6 or PDC1 or PDC5

20. aldehyde dehydrogenase isobutyl alcohol NAD (ALCD23xi), EC 1.1.1.1
   H + 2 methylpropanal + Nicotinamide adenine dinucleotide reduced -> isobutyl alcohol + NAD+  (cytosol)
   Genes: ADH5 or SFA1 or ADH4 or ADH2 or ADH1

21. Alcohol Acetyltransferase isobutyl alcohol (OHACT4), EC 2.3.1.84
   isobutyl alcohol + Acetyl CoA -> isobutyl acetate + CoA  (cytosol)
   Genes: ATF2 or ATF1

22. Isobutyl acetate hydrolyzing esterase (ACHLE2), EC 3.1
   isobutyl acetate + H2O -> isobutyl alcohol + H + Acetate  (cytosol)
   Genes: IAH1

23. aldehyde dehydrogenase isobutyl alcohol NADP (ALCD23yi), EC 1.1.1, 1.1.1.1, 1.1.1.21
   H + Nicotinamide adenine dinucleotide phosphate reduced + 2 methylpropanal -> isobutyl alcohol + NADP+  (cytosol)
   Genes: CSG2 or ADH6

24. 3 Isopropylmalate 3 methyltransferase (3IPM3MT), EC 2.1.1.145
   S Adenosyl L methionine + 3 Carboxy 2 hydroxy 4 methylpentanoate -> 3 isopropylmalate methyl ester + S Adenosyl L homocysteine  (cytosol)
   Genes: TMT1

25. aldehyde dehydrogenase tryptophol NAD mitochondrial (ALCD26xim), EC 1.1.1.190
   Nicotinamide adenine dinucleotide reduced + Indole 3 acetaldehyde + H -> Indole 3 ethanol + NAD+  (mitochondria)
   Genes: ADH3

26. Alcohol Acetyltransferase ethanol (OHACT1), EC 2.3.1.84
   Ethanol + Acetyl CoA -> CoA + Acetic ester  (cytosol)
   Genes: ATF2 or ATF1

27. Ethyl acetate hydrolyzing esterase (ACHLE3)
   Acetic ester + H2O -> H + Ethanol + Acetate  (cytosol)
   Genes: IAH1

Genes: ATF2, ATF1, ADH5, SFA1, ADH4, ADH2, ADH1, CSG2, YPR1, ADH6, ARO10, PDC6, PDC1, PDC5, THI3, ADH3, IAH1, TMT1